One subsystem of KBase model GCF_000800295.1, a genome-scale metabolic model of Parvimonas micra: 7 reactions and 5 genes.
The model file names no subsystems; reactions are grouped by the subsystem or pathway that their identifiers have in BiGG, VMH, KEGG or MetaCyc, so a group may be only a fragment of its pathway.

reaction | equation | compartment | EC | gene rule | PMID
5,10-methylenetetrahydrofolate:NADP+ oxidoreductase | NADP + 5-10-Methylenetetrahydrofolate <=> NADPH + 5-10-Methenyltetrahydrofolate | cytosol | 1.5.1.5 | NW74_RS03180 | -
5,10-Methenyltetrahydrofolate 5-hydrolase(decyclizing) | H2O + 5-10-Methenyltetrahydrofolate <=> H+ + 10-Formyltetrahydrofolate | cytosol | 3.5.4.9 | NW74_RS03170 or NW74_RS03180 | -
Formate:tetrahydrofolate ligase (ADP-forming) | ATP + Formate + Tetrahydrofolate <=> ADP + Phosphate + 10-Formyltetrahydrofolate | cytosol | 6.3.4.3 | NW74_RS03170 | -
5-Formiminotetrahydrofolate ammonia-lyase (cyclizing) | NH3 + 5-10-Methenyltetrahydrofolate => 2 H+ + 5-Formiminotetrahydrofolate | cytosol | 4.3.1.4 | NW74_RS03175 | -
5-Formyltetrahydrofolate cyclo-ligase (ADP-forming) | ATP + 5-Formyltetrahydrofolate => ADP + Phosphate + 5-10-Methenyltetrahydrofolate | cytosol | 6.3.3.2 | NW74_RS03190 | -
5,6,7,8-Tetrahydrofolate:NADP+ oxidoreductase | NADP + Tetrahydrofolate <=> NADPH + H+ + Dihydrofolate | cytosol | 1.5.1.3 | NW74_RS06215 | -
Dihydrofolate:NADP+ oxidoreductase | NADP + Dihydrofolate <=> NADPH + H+ + Folate | cytosol | 1.5.1.3 | NW74_RS06215 | -

Subsystem: One carbon pool by folate